One subsystem of Kiwi (AsaLap/PlantGEMs), a genome-scale metabolic model of an organism or community that the file does not name: 39 reactions and 110 genes.

reaction | equation | compartment | EC | gene rule | PMID
malate oxidoreductase, putative | NADP+ + (S)-Malate_p -> NADPH + Pyruvate_p + CO2_p | compartment p | 1.1.1.38, 1.1.1.39, 4.1.1.3 | PSS13961 or PSS24357 or PSS10089 or PSS24844 | -
pyruvate phosphate dikinase family protein | ATP_p + Pyruvate_p + Orthophosphate_p -> AMP + Phosphoenolpyruvate_p + Pyrophosphate_p | compartment p | 2.7.9.1 | PSS33921 or PSR92669 or PSS01466 | -
pyruvate kinase, putative | ADP_p + Phosphoenolpyruvate_p -> ATP_p + Pyruvate_p | compartment p | 2.7.1.40 | PSR89222 or PSR91653 or PSS04416 or PSS28578 or PSS34274 or PSS21088 or PSR90280 or PSR90949 or PSR90280 or PSS21088 or PSR90949 or PSS34913 or PSR98327 or PSR98485 or PSS23618 or PSR98859 or PSR90280 or PSS21088 or PSR90949 or PSR90280 or PSS21088 or PSR90949 or PSR90280 or PSS21088 or PSR90949 or PSR90949 or PSR90280 or PSS21088 or PSS34274 or PSS04416 or PSS28578 or PSR91653 or PSR89222 or PSR90280 or PSS21088 or PSR90949 or PSR90949 or PSR90280 or PSS21088 | -
phosphoglycerate kinase, putative | 3-Phospho-D-glycerate_p + ATP_p <-> ADP_p + 3-Phospho-D-glyceroyl phosphate | compartment p | 2.7.2.3 | PSR95513 or PSR95575 or PSR95514 or PSR95574 or PSR96574 or PSR95514 or PSR95574 or PSR95513 or PSR95575 or PSR96574 or PSR95513 or PSR95575 or PSR95574 or PSR95514 | -
glyceraldehyde 3-phosphate dehydrogenase A, chloroplast (GAPA) / NADP-dependent glyceraldehydephosphate dehydrogenase subunit A | (2R)-2-Hydroxy-3-(phosphonooxy)-propanal_p + Orthophosphate_p + NAD+ <-> 3-Phospho-D-glyceroyl phosphate + NADH + H+_p | compartment p | 1.2.1.12, 1.2.1.59 | PSS13740 or PSR84591 or PSR95923 or PSS07698 or PSR89504 or PSS13656 or PSS30165 or PSR87510 or PSS26933 or PSR84787 or PSR95578 or PSR95511 or PSS06294 or PSR95511 or PSR95578 or PSS30165 or PSS07698 or PSS13656 or PSR89504 or PSR95923 or PSS26933 or PSR87510 or PSR84787 or PSS06294 or PSS19881 or PSS17177 or PSS31173 or PSS13740 or PSR84591 or PSR95578 or PSR95511 or PSS30165 or PSS13656 or PSS07698 or PSR89504 or PSR95923 or PSS26933 or PSR87510 or PSR84787 or PSS06294 or PSR95923 or PSS07698 or PSR89504 or PSS30165 or PSS13656 or PSS26933 or PSR87510 or PSR84787 or PSR95578 or PSR95511 or PSS06294 | -
malate dehydrogenase [NAD], chloroplast (MDH) | (S)-Malate_p + NAD+ <-> Oxaloacetate_p + NADH + H+_p | compartment p | 1.1.1.37 | PSS33763 or PSR92869 or PSR97964 or PSS35946 or PSS05852 or PSR96395 or PSR95713 or PSS29242 or PSR87879 or PSS30654 or PSR96644 or PSS07914 or PSS29242 or PSS30654 or PSR87879 or PSS05852 or PSS07914 or PSR96395 or PSR96644 or PSR95713 or PSS05852 or PSR96395 or PSR95713 or PSS29242 or PSR87879 or PSS30654 or PSR96644 or PSS07914 or PSS29242 or PSR87879 or PSS05852 or PSS30654 or PSR96395 or PSR95713 or PSS29242 or PSS30654 or PSR87879 or PSS02756 or PSR96644 or PSS07914 or PSS05852 or PSR96395 or PSR95713 or PSR92869 or PSR97964 or PSS33763 or PSS35946 or PSS35946 or PSR97964 or PSS33763 or PSR92869 | -
aspartate aminotransferase, chloroplast (transaminase A/Asp3) | L-Aspartate + 2-Oxoglutarate_p <-> Oxaloacetate_p + L-Glutamate_p | compartment p | 2.6.1.1 | PSS16348 or PSS05639 or PSS32735 or PSS01187 or PSR91250 or PSS34746 or PSR91861 or PSS01098 or PSS01187 or PSR91250 or PSS01187 or PSR91250 or PSR91861 or PSS01098 or PSS16348 or PSS01187 or PSR91250 or PSR91861 or PSS01098 or PSS05639 | -
alanine aminotransferase, putative | L-Alanine + 2-Oxoglutarate_p <-> Pyruvate_p + L-Glutamate_p | compartment p | 2.6.1.2 | PSS28516 or PSS26887 or PSS07279 | -
phosphoribulokinase (PRK) / phosphopentokinase | ATP_p + D-Ribulose 5-phosphate -> D-Ribulose 1,5-bisphosphate + ADP_p | compartment p | 2.7.1.19 | PSR91388 or PSS01366 or PSR91697 | -
alanine aminotransferase, putative | L-Alanine_c + 2-Oxoglutarate_c <-> Pyruvate_c + L-Glutamate_c | cytosol | 2.6.1.2 | PSS28516 or PSS26887 or PSS07279 | -
aspartate aminotransferase, cytoplasmic isozyme 2 / transaminase A (ASP4) | L-Aspartate_c + 2-Oxoglutarate_c <-> Oxaloacetate_c + L-Glutamate_c | cytosol | 2.6.1.1 | PSS16348 or PSS05639 or PSS32735 or PSS01187 or PSR91250 or PSS34746 or PSR91861 or PSS01098 or PSS01187 or PSR91250 or PSS01187 or PSR91250 or PSR91861 or PSS01098 or PSS16348 or PSS01187 or PSR91250 or PSR91861 or PSS01098 or PSS05639 | -
phosphoenolpyruvate carboxykinase [ATP], putative / PEP carboxykinase, putative / PEPCK, putative | Oxaloacetate_c + ATP_c -> ADP_c + Phosphoenolpyruvate_c + CO2_c | cytosol | 4.1.1.49 | PSS30643 or PSS31535 or PSR99964 or PSS30643 or PSS31535 or PSR99964 | -
pyruvate kinase, putative | ADP_c + Phosphoenolpyruvate_c -> ATP_c + Pyruvate_c | cytosol | 2.7.1.40 | PSR89222 or PSR91653 or PSS04416 or PSS28578 or PSS34274 or PSS21088 or PSR90280 or PSR90949 or PSR90280 or PSS21088 or PSR90949 or PSS34913 or PSR98327 or PSR98485 or PSS23618 or PSR98859 or PSR90280 or PSS21088 or PSR90949 or PSR90280 or PSS21088 or PSR90949 or PSR90280 or PSS21088 or PSR90949 or PSR90949 or PSR90280 or PSS21088 or PSS34274 or PSS04416 or PSS28578 or PSR91653 or PSR89222 or PSR90280 or PSS21088 or PSR90949 or PSR90949 or PSR90280 or PSS21088 | -
phosphoglycerate kinase, putative | 3-Phospho-D-glycerate_c + ATP_c <-> ADP_c + 3-Phospho-D-glyceroyl phosphate | cytosol | 2.7.2.3 | PSR95513 or PSR95575 or PSR95514 or PSR95574 or PSR96574 or PSR95514 or PSR95574 or PSR95513 or PSR95575 or PSR96574 or PSR95513 or PSR95575 or PSR95574 or PSR95514 | -
glyceraldehyde 3-phosphate dehydrogenase, chloroplast, putative / NADP-dependent glyceraldehydephosphate dehydrogenase, putative | (2R)-2-Hydroxy-3-(phosphonooxy)-propanal_c + Orthophosphate_c + NAD+ <-> 3-Phospho-D-glyceroyl phosphate + NADH + H+_c | cytosol | 1.2.1.12, 1.2.1.13, 1.2.1.59 | PSS13740 or PSR84591 or PSR95923 or PSS07698 or PSR89504 or PSS13656 or PSS30165 or PSR87510 or PSS26933 or PSR84787 or PSR95578 or PSR95511 or PSS06294 or PSR95511 or PSR95578 or PSS30165 or PSS07698 or PSS13656 or PSR89504 or PSR95923 or PSS26933 or PSR87510 or PSR84787 or PSS06294 or PSS19881 or PSS17177 or PSS31173 or PSS13740 or PSR84591 or PSR95578 or PSR95511 or PSS30165 or PSS13656 or PSS07698 or PSR89504 or PSR95923 or PSS26933 or PSR87510 or PSR84787 or PSS06294 or PSR95923 or PSS07698 or PSR89504 or PSS30165 or PSS13656 or PSS26933 or PSR87510 or PSR84787 or PSR95578 or PSR95511 or PSS06294 or PSS13740 or PSR84591 or PSS17177 or PSS19881 or PSS31173 | -
malate dehydrogenase, cytosolic, putative | (S)-Malate_c + NAD+ <-> Oxaloacetate_c + NADH + H+_c | cytosol | 1.1.1.37 | PSS33763 or PSR92869 or PSR97964 or PSS35946 or PSS05852 or PSR96395 or PSR95713 or PSS29242 or PSR87879 or PSS30654 or PSR96644 or PSS07914 or PSS29242 or PSS30654 or PSR87879 or PSS05852 or PSS07914 or PSR96395 or PSR96644 or PSR95713 or PSS05852 or PSR96395 or PSR95713 or PSS29242 or PSR87879 or PSS30654 or PSR96644 or PSS07914 or PSS29242 or PSR87879 or PSS05852 or PSS30654 or PSR96395 or PSR95713 or PSS29242 or PSS30654 or PSR87879 or PSS02756 or PSR96644 or PSS07914 or PSS05852 or PSR96395 or PSR95713 or PSR92869 or PSR97964 or PSS33763 or PSS35946 or PSS35946 or PSR97964 or PSS33763 or PSR92869 | -
phosphoenolpyruvate carboxylase, putative / PEP carboxylase, putative (PPC1) | Orthophosphate_c + Oxaloacetate_c <-> H2O_c + Phosphoenolpyruvate_c + CO2_c | cytosol | 4.1.1.31 | PSS15992 or PSS05866 or PSR96449 or PSR96403 or PSR91219 or PSS15992 or PSS05866 or PSR96449 or PSR96403 or PSS15992 or PSS05866 or PSR96449 or PSR96403 | -
fructose-1,6-bisphosphatase, putative / D-fructose-1,6-bisphosphate 1-phosphohydrolase, putative / FBPase, putative | D-Fructose 1,6-bisphosphate + H2O_c -> D-Fructose 6-phosphate + Orthophosphate_c | cytosol | 3.1.3.11 | PSS31717 or PSS19489 or PSS19490 or PSS02840 or PSS09841 or PSS23794 or PSS32657 or PSS31717 or PSS19489 or PSS19490 | -
sedoheptulose-1,7-bisphosphatase, chloroplast / sedoheptulose-bisphosphatase | Sedoheptulose 1,7-bisphosphate + H2O_c -> Sedoheptulose 7-phosphate + Orthophosphate_c | cytosol | 3.1.3.11 | PSS31717 or PSS19489 or PSS19490 or PSS02840 or PSS09841 or PSS23794 or PSS32657 or PSS31717 or PSS19489 or PSS19490 | -
pyruvate kinase, putative | NDP + Phosphoenolpyruvate_c -> Nucleoside triphosphate + Pyruvate_c | cytosol | 2.7.1.40 | PSR89222 or PSR91653 or PSS04416 or PSS28578 or PSS34274 or PSS21088 or PSR90280 or PSR90949 or PSR90280 or PSS21088 or PSR90949 or PSS34913 or PSR98327 or PSR98485 or PSS23618 or PSR98859 or PSR90280 or PSS21088 or PSR90949 or PSR90280 or PSS21088 or PSR90949 or PSR90280 or PSS21088 or PSR90949 or PSR90949 or PSR90280 or PSS21088 or PSS34274 or PSS04416 or PSS28578 or PSR91653 or PSR89222 or PSR90280 or PSS21088 or PSR90949 or PSR90949 or PSR90280 or PSS21088 | -
phosphoribulokinase (PRK) / phosphopentokinase | ATP_c + D-Ribulose 5-phosphate -> D-Ribulose 1,5-bisphosphate + ADP_c | cytosol | 2.7.1.19 | PSR91388 or PSS01366 or PSR91697 | -
malate dehydrogenase [NAD], mitochondrial | (S)-Malate_m + NAD+ <-> Oxaloacetate_m + NADH + H+_m | mitochondrion | 1.1.1.37 | PSS33763 or PSR92869 or PSR97964 or PSS35946 or PSS05852 or PSR96395 or PSR95713 or PSS29242 or PSR87879 or PSS30654 or PSR96644 or PSS07914 or PSS29242 or PSS30654 or PSR87879 or PSS05852 or PSS07914 or PSR96395 or PSR96644 or PSR95713 or PSS05852 or PSR96395 or PSR95713 or PSS29242 or PSR87879 or PSS30654 or PSR96644 or PSS07914 or PSS29242 or PSR87879 or PSS05852 or PSS30654 or PSR96395 or PSR95713 or PSS29242 or PSS30654 or PSR87879 or PSS02756 or PSR96644 or PSS07914 or PSS05852 or PSR96395 or PSR95713 or PSR92869 or PSR97964 or PSS33763 or PSS35946 or PSS35946 or PSR97964 or PSS33763 or PSR92869 | -
aspartate aminotransferase, mitochondrial / transaminase A (ASP1) | L-Aspartate_m + 2-Oxoglutarate_m <-> Oxaloacetate_m + L-Glutamate_m | mitochondrion | 2.6.1.1 | PSS16348 or PSS05639 or PSS32735 or PSS01187 or PSR91250 or PSS34746 or PSR91861 or PSS01098 or PSS01187 or PSR91250 or PSS01187 or PSR91250 or PSR91861 or PSS01098 or PSS16348 or PSS01187 or PSR91250 or PSR91861 or PSS01098 or PSS05639 | -
malate dehydrogenase, glyoxysomal, putative | (S)-Malate_x + NAD+_x <-> Oxaloacetate_x + NADH_x + H+_x | compartment x | 1.1.1.37 | PSS33763 or PSR92869 or PSR97964 or PSS35946 or PSS05852 or PSR96395 or PSR95713 or PSS29242 or PSR87879 or PSS30654 or PSR96644 or PSS07914 or PSS29242 or PSS30654 or PSR87879 or PSS05852 or PSS07914 or PSR96395 or PSR96644 or PSR95713 or PSS05852 or PSR96395 or PSR95713 or PSS29242 or PSR87879 or PSS30654 or PSR96644 or PSS07914 or PSS29242 or PSR87879 or PSS05852 or PSS30654 or PSR96395 or PSR95713 or PSS29242 or PSS30654 or PSR87879 or PSS02756 or PSR96644 or PSS07914 or PSS05852 or PSR96395 or PSR95713 or PSR92869 or PSR97964 or PSS33763 or PSS35946 or PSS35946 or PSR97964 or PSS33763 or PSR92869 | -
fructose-bisphosphate aldolase, putative | beta-D-Fructose 1,6-bisphosphate <-> Glycerone phosphate_c + (2R)-2-Hydroxy-3-(phosphonooxy)-propanal_c | cytosol | 4.1.2.13 | PSR84960 or PSS13449 or PSR91116 or PSS29478 or PSS21706 or PSR95250 or PSS14299 or PSS23609 or PSS15961 or PSR98493 or PSS21706 or PSS29478 or PSR91116 or PSR84960 or PSS13449 or PSR98493 or PSS15961 or PSS23609 or PSR95250 or PSS14299 or PSS21706 or PSS29478 or PSS13449 or PSR84960 or PSR91116 or PSR95250 or PSS14299 or PSR98493 or PSS23609 or PSS15961 or PSR91116 or PSR84960 or PSS13449 or PSS21706 or PSS29478 or PSR95250 or PSS14299 or PSR98493 or PSS23609 or PSS15961 or PSR91116 or PSR84960 or PSS13449 or PSS21706 or PSS29478 or PSS29478 or PSS21706 or PSR91116 or PSR84960 or PSS13449 | -
triosephosphate isomerase, chloroplast, putative | (2R)-2-Hydroxy-3-(phosphonooxy)-propanal_c <-> Glycerone phosphate_c | cytosol | 5.3.1.1 | PSS26000 or PSS12050 or PSR93106 or PSS34533 or PSS33298 or PSS34533 or PSR93106 or PSS33298 or PSR86711 or PSS26000 | -
fructose-bisphosphate aldolase, putative | Glycerone phosphate_c + D-Erythrose 4-phosphate -> Sedoheptulose 1,7-bisphosphate | cytosol | 4.1.2.13 | PSR84960 or PSS13449 or PSR91116 or PSS29478 or PSS21706 or PSR95250 or PSS14299 or PSS23609 or PSS15961 or PSR98493 or PSS21706 or PSS29478 or PSR91116 or PSR84960 or PSS13449 or PSR98493 or PSS15961 or PSS23609 or PSR95250 or PSS14299 or PSS21706 or PSS29478 or PSS13449 or PSR84960 or PSR91116 or PSR95250 or PSS14299 or PSR98493 or PSS23609 or PSS15961 or PSR91116 or PSR84960 or PSS13449 or PSS21706 or PSS29478 or PSR95250 or PSS14299 or PSR98493 or PSS23609 or PSS15961 or PSR91116 or PSR84960 or PSS13449 or PSS21706 or PSS29478 or PSS29478 or PSS21706 or PSR91116 or PSR84960 or PSS13449 | -
transketolase, putative | D-Sedoheptulose 7-phosphate + (2R)-2-Hydroxy-3-(phosphonooxy)-propanal_c <-> D-Ribose 5-phosphate + D-Xylulose 5-phosphate | cytosol | 2.2.1.1 | PSS21576 or PSS24152 or PSR93358 or PSS21576 or PSS24152 or PSR93358 | -
ribose 5-phosphate isomerase-related | D-Ribose 5-phosphate <-> D-Ribulose 5-phosphate | cytosol | 5.3.1.6 | PSR88166 or PSR91098 or PSR91098 or PSR88166 or PSS10109 or PSS24863 or PSR88166 or PSR91098 | -
ribulose-phosphate 3-epimerase, cytosolic, putative / pentose-5-phosphate 3-epimerase, putative | D-Ribulose 5-phosphate <-> D-Xylulose 5-phosphate | cytosol | 5.1.3.1 | PSR95794 or PSR89673 or PSS07933 or PSR96636 | -
fructose-bisphosphate aldolase, putative | beta-D-Fructose 1,6-bisphosphate <-> Glycerone phosphate_p + (2R)-2-Hydroxy-3-(phosphonooxy)-propanal_p | compartment p | 4.1.2.13 | PSR84960 or PSS13449 or PSR91116 or PSS29478 or PSS21706 or PSR95250 or PSS14299 or PSS23609 or PSS15961 or PSR98493 or PSS21706 or PSS29478 or PSR91116 or PSR84960 or PSS13449 or PSR98493 or PSS15961 or PSS23609 or PSR95250 or PSS14299 or PSS21706 or PSS29478 or PSS13449 or PSR84960 or PSR91116 or PSR95250 or PSS14299 or PSR98493 or PSS23609 or PSS15961 or PSR91116 or PSR84960 or PSS13449 or PSS21706 or PSS29478 or PSR95250 or PSS14299 or PSR98493 or PSS23609 or PSS15961 or PSR91116 or PSR84960 or PSS13449 or PSS21706 or PSS29478 or PSS29478 or PSS21706 or PSR91116 or PSR84960 or PSS13449 | -
triosephosphate isomerase, chloroplast, putative | (2R)-2-Hydroxy-3-(phosphonooxy)-propanal_p <-> Glycerone phosphate_p | compartment p | 5.3.1.1 | PSS26000 or PSS12050 or PSR93106 or PSS34533 or PSS33298 or PSS34533 or PSR93106 or PSS33298 or PSR86711 or PSS26000 | -
fructose-bisphosphate aldolase, putative | Glycerone phosphate_p + D-Erythrose 4-phosphate -> Sedoheptulose 1,7-bisphosphate | compartment p | 4.1.2.13 | PSR84960 or PSS13449 or PSR91116 or PSS29478 or PSS21706 or PSR95250 or PSS14299 or PSS23609 or PSS15961 or PSR98493 or PSS21706 or PSS29478 or PSR91116 or PSR84960 or PSS13449 or PSR98493 or PSS15961 or PSS23609 or PSR95250 or PSS14299 or PSS21706 or PSS29478 or PSS13449 or PSR84960 or PSR91116 or PSR95250 or PSS14299 or PSR98493 or PSS23609 or PSS15961 or PSR91116 or PSR84960 or PSS13449 or PSS21706 or PSS29478 or PSR95250 or PSS14299 or PSR98493 or PSS23609 or PSS15961 or PSR91116 or PSR84960 or PSS13449 or PSS21706 or PSS29478 or PSS29478 or PSS21706 or PSR91116 or PSR84960 or PSS13449 | -
sedoheptulose-1,7-bisphosphatase, chloroplast / sedoheptulose-bisphosphatase | Sedoheptulose 1,7-bisphosphate + H2O_p -> Sedoheptulose 7-phosphate + Orthophosphate_p | compartment p | 3.1.3.11 | PSS31717 or PSS19489 or PSS19490 or PSS02840 or PSS09841 or PSS23794 or PSS32657 or PSS31717 or PSS19489 or PSS19490 | -
fructose-bisphosphate aldolase, putative | Glycerone phosphate_p + (2R)-2-Hydroxy-3-(phosphonooxy)-propanal_p -> D-Fructose 1,6-bisphosphate | compartment p | 4.1.2.13 | PSR84960 or PSS13449 or PSR91116 or PSS29478 or PSS21706 or PSR95250 or PSS14299 or PSS23609 or PSS15961 or PSR98493 or PSS21706 or PSS29478 or PSR91116 or PSR84960 or PSS13449 or PSR98493 or PSS15961 or PSS23609 or PSR95250 or PSS14299 or PSS21706 or PSS29478 or PSS13449 or PSR84960 or PSR91116 or PSR95250 or PSS14299 or PSR98493 or PSS23609 or PSS15961 or PSR91116 or PSR84960 or PSS13449 or PSS21706 or PSS29478 or PSR95250 or PSS14299 or PSR98493 or PSS23609 or PSS15961 or PSR91116 or PSR84960 or PSS13449 or PSS21706 or PSS29478 or PSS29478 or PSS21706 or PSR91116 or PSR84960 or PSS13449 | -
fructose-1,6-bisphosphatase, putative / D-fructose-1,6-bisphosphate 1-phosphohydrolase, putative / FBPase, putative | D-Fructose 1,6-bisphosphate + H2O_p -> D-Fructose 6-phosphate + Orthophosphate_p | compartment p | 3.1.3.11 | PSS31717 or PSS19489 or PSS19490 or PSS02840 or PSS09841 or PSS23794 or PSS32657 or PSS31717 or PSS19489 or PSS19490 | -
transketolase, putative | D-Sedoheptulose 7-phosphate + (2R)-2-Hydroxy-3-(phosphonooxy)-propanal_p <-> D-Ribose 5-phosphate + D-Xylulose 5-phosphate | compartment p | 2.2.1.1 | PSS21576 or PSS24152 or PSR93358 or PSS21576 or PSS24152 or PSR93358 | -
ribose 5-phosphate isomerase-related | D-Ribose 5-phosphate <-> D-Ribulose 5-phosphate | compartment p | 5.3.1.6 | PSR88166 or PSR91098 or PSR91098 or PSR88166 or PSS10109 or PSS24863 or PSR88166 or PSR91098 | -
ribulose-phosphate 3-epimerase, cytosolic, putative / pentose-5-phosphate 3-epimerase, putative | D-Ribulose 5-phosphate <-> D-Xylulose 5-phosphate | compartment p | 5.1.3.1 | PSR95794 or PSR89673 or PSS07933 or PSR96636 | -

Genes: PSR89222, PSR91653, PSS04416, PSS28578, PSS34274, PSS21088, PSR90280, PSR90949, PSS34913, PSR98327, PSR98485, PSS23618, PSR98859, PSS33921, PSR92669, PSS01466, PSS13961, PSS24357, PSS10089, PSS24844, PSS28516, PSS26887, PSS07279, PSS30643, PSS31535, PSR99964, PSS33763, PSR92869, PSR97964, PSS35946, PSS05852, PSR96395, PSR95713, PSS29242, PSR87879, PSS30654, PSR96644, PSS07914, PSS02756, PSS15992, PSS05866, PSR96449, PSR96403, PSR91219, PSS16348, PSS05639, PSS32735, PSS01187, PSR91250, PSS34746, PSR91861, PSS01098, PSS31717, PSS19489, PSS19490, PSS02840, PSS09841, PSS23794, PSS32657, PSS26000, PSS12050, PSR93106, PSS34533, PSS33298, PSR86711, PSR88166, PSR91098, PSS10109, PSS24863, PSS13740, PSR84591, PSR95923, PSS07698, PSR89504, PSS13656, PSS30165, PSR87510, PSS26933, PSR84787, PSR95578, PSR95511, PSS06294, PSS19881, PSS17177, PSS31173, PSR84960, PSS13449, PSR91116, PSS29478, PSS21706, PSR95250, PSS14299, PSS23609, PSS15961, PSR98493, PSR95513, PSR95575, PSR95514, PSR95574, PSR96574, PSR91388, PSS01366, PSR91697, PSR95794, PSR89673, PSS07933, PSR96636, PSS21576, PSS24152, PSR93358

Subsystem: Carbon fixation